Microbial metabolism in diverse environments - Acinetobacter indicus (part 2 of 2)
KEGG pathway aid01120
Organism: Acinetobacter indicus (Prokaryotes > Bacteria > other Gammaproteobacteria > Acinetobacter)
The steps and any description are KEGG's general ones. This genome's genes are matched to them by orthology.

## Further reactions
3-Methyl-cis,cis-hexadienedioate <=> 3-Methylmuconolactone (R09229, EC 5.5.1.1). Catalysed by muconate cycloisomerase: CTZ23_07130.
Oxaloacetate <=> Phosphoenolpyruvate. GTP + Oxaloacetate <=> GDP + Phosphoenolpyruvate + CO2 (R00431, EC 4.1.1.32). Catalysed by phosphoenolpyruvate carboxykinase (GTP): CTZ23_10655.
Oxaloacetate <=> Phosphoenolpyruvate. ITP + Oxaloacetate <=> IDP + Phosphoenolpyruvate + CO2 (R00726, EC 4.1.1.32). Catalysed by phosphoenolpyruvate carboxykinase (GTP): CTZ23_10655.
L-Glutamate <=> L-Glutamine. 2 L-Glutamate + NADP+ <=> L-Glutamine + 2-Oxoglutarate + NADPH + H+ (R00114, EC 1.4.1.13). Catalysed by glutamate synthase (NADPH) large chain: CTZ23_01490; glutamate synthase (NADPH) small chain: CTZ23_01495.
2-Oxoglutarate <=> Succinyl-CoA. 2-Oxoglutarate + CoA + NAD+ <=> Succinyl-CoA + CO2 + NADH + H+ (R08549, EC 1.2.1.105). Catalysed by 2-oxoglutarate dehydrogenase E1 component: CTZ23_10870; dihydrolipoyl dehydrogenase: lpdA, CTZ23_12855; 2-oxoglutarate dehydrogenase E2 component (dihydrolipoamide succinyltransferase): odhB (CTZ23_10865).
L-Glutamate <=> L-Glutamyl-tRNA(Glu). tRNA(Glu) + L-Glutamate + ATP <=> L-Glutamyl-tRNA(Glu) + Diphosphate + AMP (R05578, EC 6.1.1.17). Catalysed by glutamyl-tRNA synthetase: CTZ23_01390.
L-Glutamyl-tRNA(Glu) <=> (S)-4-Amino-5-oxopentanoate. L-Glutamyl-tRNA(Glu) + NADPH + H+ <=> (S)-4-Amino-5-oxopentanoate + tRNA(Glu) + NADP+ (R04109, EC 1.2.1.70). Catalysed by glutamyl-tRNA reductase: CTZ23_11000.
(S)-4-Amino-5-oxopentanoate <=> 5-Aminolevulinate. 5-Aminolevulinate <=> (S)-4-Amino-5-oxopentanoate (R02272, EC 5.4.3.8). Catalysed by glutamate-1-semialdehyde 2,1-aminomutase: hemL (CTZ23_05380).
5-Aminolevulinate <=> Porphobilinogen. 2 5-Aminolevulinate <=> Porphobilinogen + 2 H2O (R00036, EC 4.2.1.24). Catalysed by porphobilinogen synthase: hemB (CTZ23_11900).
Porphobilinogen <=> Hydroxymethylbilane. 4 Porphobilinogen + H2O <=> Hydroxymethylbilane + 4 Ammonia (R00084, EC 2.5.1.61). Catalysed by hydroxymethylbilane synthase: CTZ23_14000.
Hydroxymethylbilane <=> Uroporphyrinogen III. Hydroxymethylbilane <=> Uroporphyrinogen III + H2O (R03165, EC 4.2.1.75). Catalysed by uroporphyrinogen-III synthase: CTZ23_13995.
Uroporphyrinogen III <=> Precorrin 2. 2 S-Adenosyl-L-methionine + Uroporphyrinogen III <=> 2 S-Adenosyl-L-homocysteine + Precorrin 2 (R03194, EC 2.1.1.107). Catalysed by uroporphyrin-III C-methyltransferase / precorrin-2 dehydrogenase / sirohydrochlorin ferrochelatase: cobA (CTZ23_11145).
Precorrin 2 <=> Sirohydrochlorin. Precorrin 2 + NAD+ <=> Sirohydrochlorin + NADH + H+ (R03947, EC 1.3.1.76). Catalysed by uroporphyrin-III C-methyltransferase / precorrin-2 dehydrogenase / sirohydrochlorin ferrochelatase: cobA.
Isocitrate <=> Glyoxylate. Isocitrate <=> Succinate + Glyoxylate (R00479, EC 4.1.3.1). Catalysed by isocitrate/methylisocitrate lyase: CTZ23_04410.
3-Phospho-D-glycerate <=> 3-Phosphonooxypyruvate. 3-Phospho-D-glycerate + NAD+ <=> 3-Phosphonooxypyruvate + NADH + H+ (R01513, EC 1.1.1.95). Catalysed by D-3-phosphoglycerate dehydrogenase / 2-oxoglutarate reductase: CTZ23_01675.
D-Ribose 5-phosphate <=> 5-Phospho-alpha-D-ribose 1-diphosphate. ATP + D-Ribose 5-phosphate <=> AMP + 5-Phospho-alpha-D-ribose 1-diphosphate (R01049, EC 2.7.6.1). Catalysed by ribose-phosphate pyrophosphokinase: CTZ23_11040.
L-Serine <=> O-Acetyl-L-serine. L-Serine + Acetyl-CoA <=> O-Acetyl-L-serine + CoA (R00586, EC 2.3.1.30). Catalysed by serine O-acetyltransferase: cysE (CTZ23_05730).
Hydrogen sulfide + O-Acetyl-L-serine <=> Acetate + L-Cysteine. O-Acetyl-L-serine + Hydrogen sulfide <=> L-Cysteine + Acetate (R00897, EC 2.5.1.47). Catalysed by cysteine synthase: cysK (CTZ23_06975).
L-Serine <=> 5,10-Methylenetetrahydromethanopterin. L-Serine + 5,6,7,8-Tetrahydromethanopterin <=> 5,10-Methylenetetrahydromethanopterin + Glycine + H2O (R09099, EC 2.1.2.1). Catalysed by glycine hydroxymethyltransferase: CTZ23_05075.
2-Phospho-D-glycerate <=> 3-Phospho-D-glycerate (R01518, EC 5.4.2.12). Catalysed by 2,3-bisphosphoglycerate-independent phosphoglycerate mutase: CTZ23_14140.
alpha-D-Glucose 6-phosphate <=> beta-D-Fructose 6-phosphate (R02740, EC 5.3.1.9). Catalysed by glucose-6-phosphate isomerase: CTZ23_14850.
Toluate <=> cis-1,2-Dihydroxy-4-methylcyclohexa-3,5-diene-1-carboxylate. Toluate + Oxygen + NADPH + H+ <=> cis-1,2-Dihydroxy-4-methylcyclohexa-3,5-diene-1-carboxylate + NADP+ (R05291, EC 1.14.12.-). Catalysed by benzoate/toluate 1,2-dioxygenase subunit alpha: benA; benzoate/toluate 1,2-dioxygenase subunit beta: benB; benzoate/toluate 1,2-dioxygenase reductase component: CTZ23_07105.
cis-1,2-Dihydroxy-4-methylcyclohexa-3,5-diene-1-carboxylate <=> 4-Methylcatechol. cis-1,2-Dihydroxy-4-methylcyclohexa-3,5-diene-1-carboxylate + NADP+ <=> 4-Methylcatechol + CO2 + NADPH + H+ (R05293, EC 1.3.1.67). Catalysed by dihydroxycyclohexadiene carboxylate dehydrogenase: CTZ23_07100.
4-Maleylacetoacetate <=> 4-Fumarylacetoacetate (R03181, EC 5.2.1.2). Catalysed by maleylacetoacetate isomerase: maiA (CTZ23_03690).
Benzoate <=> (1R,6S)-1,6-Dihydroxycyclohexa-2,4-diene-1-carboxylate. Benzoate + NADPH + H+ + Oxygen <=> (1R,6S)-1,6-Dihydroxycyclohexa-2,4-diene-1-carboxylate + NADP+ (R05622, EC 1.14.12.10). Catalysed by benzoate/toluate 1,2-dioxygenase subunit alpha: benA; benzoate/toluate 1,2-dioxygenase subunit beta: benB; benzoate/toluate 1,2-dioxygenase reductase component: CTZ23_07105.
S-(Hydroxymethyl)glutathione <=> S-Formylglutathione. S-(Hydroxymethyl)glutathione + NAD+ <=> S-Formylglutathione + NADH + H+ (R06983, EC 1.1.1.284). Catalysed by S-(hydroxymethyl)glutathione dehydrogenase / alcohol dehydrogenase: CTZ23_02555, CTZ23_06885.
S-Formylglutathione <=> Formate. S-Formylglutathione + H2O <=> Formate + Glutathione (R00527, EC 3.1.2.12). Catalysed by S-formylglutathione hydrolase: fghA (CTZ23_02560), fghA (CTZ23_12205).
D-Gluconic acid <=> 2-Keto-D-gluconic acid. D-Gluconic acid + NADP+ <=> 2-Keto-D-gluconic acid + NADPH + H+ (R01739, EC 1.1.1.215). Catalysed by glyoxylate/hydroxypyruvate/2-ketogluconate reductase: CTZ23_09145.
L-Aspartate 4-semialdehyde <=> (2S,4S)-4-Hydroxy-2,3,4,5-tetrahydrodipicolinate. L-Aspartate 4-semialdehyde + Pyruvate <=> (2S,4S)-4-Hydroxy-2,3,4,5-tetrahydrodipicolinate + H2O (R10147, EC 4.3.3.7). Catalysed by 4-hydroxy-tetrahydrodipicolinate synthase: CTZ23_00315.
L-2,4-Diaminobutanoate <=> 1,3-Diaminopropane. L-2,4-Diaminobutanoate <=> 1,3-Diaminopropane + CO2 (R07650, EC 4.1.1.86). Catalysed by L-2,4-diaminobutyrate decarboxylase: CTZ23_09650.
3-Hydroxypimeloyl-CoA <=> 3-Oxopimeloyl-CoA. 3-Hydroxypimeloyl-CoA + NAD+ <=> 3-Oxopimeloyl-CoA + NADH + H+ (R05305, EC 1.1.1.35). Catalysed by 3-hydroxyacyl-CoA dehydrogenase / enoyl-CoA hydratase / 3-hydroxybutyryl-CoA epimerase: CTZ23_03450; 3-hydroxyacyl-CoA dehydrogenase / enoyl-CoA hydratase / 3-hydroxybutyryl-CoA epimerase / enoyl-CoA isomerase: fadB.
3-Oxopimeloyl-CoA <=> Glutaryl-CoA. 3-Oxopimeloyl-CoA + CoA <=> Glutaryl-CoA + Acetyl-CoA (R05586, EC 2.3.1.16). Catalysed by acetyl-CoA acyltransferase: fadA.
5-Hydroxyisourate <=> 5-Hydroxy-2-oxo-4-ureido-2,5-dihydro-1H-imidazole-5-carboxylate. 5-Hydroxyisourate + H2O <=> 5-Hydroxy-2-oxo-4-ureido-2,5-dihydro-1H-imidazole-5-carboxylate (R06601, EC 3.5.2.17). Catalysed by 5-hydroxyisourate hydrolase: uraH (CTZ23_00520).
5-Hydroxy-2-oxo-4-ureido-2,5-dihydro-1H-imidazole-5-carboxylate <=> (S)-Allantoin. 5-Hydroxy-2-oxo-4-ureido-2,5-dihydro-1H-imidazole-5-carboxylate <=> (S)-Allantoin + CO2 (R06604, EC 4.1.1.97). Catalysed by 2-oxo-4-hydroxy-4-carboxy-5-ureidoimidazoline decarboxylase: uraD (CTZ23_00525).
(S)-Allantoin <=> Allantoate. (S)-Allantoin + H2O <=> Allantoate (R02425, EC 3.5.2.5). Catalysed by allantoinase: puuE (CTZ23_00530).
Allantoate <=> (S)-Ureidoglycolate + Urea. Allantoate + H2O <=> (S)-Ureidoglycolate + Urea (R02422, EC 3.5.3.4). Catalysed by allantoicase: CTZ23_00500.
Urea <=> HCO3- + Ammonia. Urea + 2 H2O <=> HCO3- + 2 Ammonia (R13420, EC 3.5.1.5). Catalysed by urease subunit alpha: ureC (CTZ23_04460); urease subunit beta: CTZ23_04455; urease subunit gamma: ureA (CTZ23_04450).
Ammonia <=> L-Glutamine. ATP + L-Glutamate + Ammonia <=> ADP + Orthophosphate + L-Glutamine (R00253, EC 6.3.1.2). Catalysed by glutamine synthetase: glnA (CTZ23_10290).
Urate <=> 5-Hydroxyisourate. Urate + NADH + H+ + Oxygen <=> 5-Hydroxyisourate + NAD+ + H2O (R09514, EC 1.14.13.113). Catalysed by FAD-dependent urate hydroxylase: hpxO (CTZ23_00505).
Acrylic acid <=> Acrylamide. Acrylic acid + Ammonia <=> Acrylamide + H2O (R05551, EC 3.5.1.4). Catalysed by amidase: CTZ23_07530.
3'-Phosphoadenylyl sulfate <=> Adenylyl sulfate. 3'-Phosphoadenylyl sulfate + H2O <=> Adenylyl sulfate + Orthophosphate (R00508, EC 3.1.3.7). Catalysed by 3'(2'), 5'-bisphosphate nucleotidase: CTZ23_06430.
O-Succinyl-L-homoserine + Hydrogen sulfide <=> L-Homocysteine + Succinate (R01288, EC 2.5.1.-). Catalysed by O-succinylhomoserine sulfhydrylase: CTZ23_06575.
3-Oxoadipate <=> 3-Oxoadipyl-CoA. Succinyl-CoA + 3-Oxoadipate <=> Succinate + 3-Oxoadipyl-CoA (R02990, EC 2.8.3.6). Catalysed by 3-oxoadipate CoA-transferase, alpha subunit: CTZ23_07090; 3-oxoadipate CoA-transferase, beta subunit: CTZ23_07085.
Thiosulfate <=> Sulfite. Thiosulfate + Cyanide ion <=> Sulfite + Thiocyanate (R01931, EC 2.8.1.1). Catalysed by thiosulfate/3-mercaptopyruvate sulfurtransferase: CTZ23_00380.
D-Glucose 1-phosphate <=> UDP-glucose. UTP + D-Glucose 1-phosphate <=> Diphosphate + UDP-glucose (R00289, EC 2.7.7.9). Catalysed by UTP--glucose-1-phosphate uridylyltransferase: galU (CTZ23_14860).
UDP-glucose <=> UDP-glucuronate. UDP-glucose + H2O + 2 NAD+ <=> UDP-glucuronate + 2 NADH + 2 H+ (R00286, EC 1.1.1.22). Catalysed by UDPglucose 6-dehydrogenase: CTZ23_03010, CTZ23_14855.
O-Phospho-L-serine <=> L-Serine. O-Phospho-L-serine + H2O <=> L-Serine + Orthophosphate (R00582, EC 3.1.3.3). Catalysed by phosphoserine phosphatase: serB (CTZ23_00345); phosphoserine / homoserine phosphotransferase: thrH (CTZ23_03660).
(R)-Lactate <=> Pyruvate. (R)-Lactate + NAD+ <=> Pyruvate + NADH + H+ (R00704, EC 1.1.1.28). Catalysed by D-lactate dehydrogenase (quinone): CTZ23_04600.
Ethanol <=> Acetaldehyde. Ethanol + NADP+ <=> Acetaldehyde + NADPH + H+ (R00746, EC 1.1.1.2). Catalysed by alcohol/geraniol dehydrogenase (NADP+): CTZ23_00255.
Ethanol <=> Acetaldehyde. Ethanol + NAD+ <=> Acetaldehyde + NADH + H+ (R00754, EC 1.1.1.1). Catalysed by S-(hydroxymethyl)glutathione dehydrogenase / alcohol dehydrogenase: CTZ23_02555, CTZ23_06885; alcohol dehydrogenase: CTZ23_08190.
D-Fructose 1-phosphate <=> Glycerone phosphate. D-Fructose 1-phosphate <=> Glycerone phosphate + D-Glyceraldehyde (R02568, EC 4.1.2.13). Catalysed by fructose-bisphosphate aldolase, class II: CTZ23_06225.
D-Glucose 1-phosphate <=> alpha-D-Glucose 6-phosphate (R00959, EC 5.4.2.2). Catalysed by phosphomannomutase / phosphoglucomutase: CTZ23_11985.
Benzoyl phosphate <=> Benzoate. Benzoyl phosphate + H2O <=> Benzoate + Orthophosphate (R01421, EC 3.6.1.7). Catalysed by acylphosphatase: CTZ23_08270.
Cholesterol <=> Cholest-4-en-3-one. Cholesterol + Oxygen <=> Cholest-4-en-3-one + Hydrogen peroxide (R01459, EC 1.1.3.6). Catalysed by cholesterol oxidase: CTZ23_14270.
Pyridoxamine <=> Pyridoxal. Pyridoxamine + H2O + Oxygen <=> Pyridoxal + Ammonia + Hydrogen peroxide (R01710, EC 1.4.3.5). Catalysed by pyridoxamine 5'-phosphate oxidase: pdxH (CTZ23_00690).
Pyridoxine <=> Pyridoxal. Pyridoxine + Oxygen <=> Pyridoxal + Hydrogen peroxide (R01711, EC 1.4.3.5). Catalysed by pyridoxamine 5'-phosphate oxidase: pdxH.
L-Homoserine <=> O-Phospho-L-homoserine. ATP + L-Homoserine <=> ADP + O-Phospho-L-homoserine (R01771, EC 2.7.1.39). Catalysed by phosphoserine / homoserine phosphotransferase: thrH; homoserine kinase type II: CTZ23_01255.
O-Phospho-L-homoserine <=> L-Threonine. O-Phospho-L-homoserine + H2O <=> L-Threonine + Orthophosphate (R01466, EC 4.2.3.1). Catalysed by threonine synthase: CTZ23_14110.
L-Homoserine <=> L-Aspartate 4-semialdehyde. L-Homoserine + NAD+ <=> L-Aspartate 4-semialdehyde + NADH + H+ (R01773, EC 1.1.1.3). Catalysed by homoserine dehydrogenase: CTZ23_14105.
L-Homoserine <=> L-Aspartate 4-semialdehyde. L-Homoserine + NADP+ <=> L-Aspartate 4-semialdehyde + NADPH + H+ (R01775, EC 1.1.1.3). Catalysed by homoserine dehydrogenase: CTZ23_14105.
L-Homoserine <=> O-Succinyl-L-homoserine. Succinyl-CoA + L-Homoserine <=> CoA + O-Succinyl-L-homoserine (R01777, EC 2.3.1.46). Catalysed by homoserine O-acetyltransferase/O-succinyltransferase: CTZ23_02300.
N-Succinyl-LL-2,6-diaminoheptanedioate <=> LL-2,6-Diaminoheptanedioate. N-Succinyl-LL-2,6-diaminoheptanedioate + H2O <=> Succinate + LL-2,6-Diaminoheptanedioate (R02734, EC 3.5.1.18). Catalysed by succinyl-diaminopimelate desuccinylase: CTZ23_04005.
LL-2,6-Diaminoheptanedioate <=> meso-2,6-Diaminoheptanedioate (R02735, EC 5.1.1.7). Catalysed by diaminopimelate epimerase: CTZ23_10190.
meso-2,6-Diaminoheptanedioate <=> L-Lysine. meso-2,6-Diaminoheptanedioate <=> L-Lysine + CO2 (R00451, EC 4.1.1.20). Catalysed by diaminopimelate decarboxylase: lysA (CTZ23_10195).
2-Carboxy-2,5-dihydro-5-oxofuran-2-acetate <=> 2-Oxo-2,3-dihydrofuran-5-acetate. 2-Carboxy-2,5-dihydro-5-oxofuran-2-acetate <=> 2-Oxo-2,3-dihydrofuran-5-acetate + CO2 (R03470, EC 4.1.1.44). Catalysed by 4-carboxymuconolactone decarboxylase: CTZ23_04930.
Geraniol <=> Geranial. Geraniol + NADP+ <=> Geranial + NADPH + H+ (R03581, EC 1.1.1.183). Catalysed by alcohol/geraniol dehydrogenase (NADP+): CTZ23_00255.
3-Hydroxy-3-(4-methylpent-3-en-1-yl)glutaryl-CoA <=> 7-Methyl-3-oxo-6-octenoyl-CoA. 3-Hydroxy-3-(4-methylpent-3-en-1-yl)glutaryl-CoA <=> 7-Methyl-3-oxo-6-octenoyl-CoA + Acetate (R08090, EC 4.1.3.4). Catalysed by hydroxymethylglutaryl-CoA lyase: CTZ23_09305.
7-Methyl-3-oxo-6-octenoyl-CoA <=> 5-Methylhex-4-enoyl-CoA + Acetyl-CoA. 7-Methyl-3-oxo-6-octenoyl-CoA + CoA <=> 5-Methylhex-4-enoyl-CoA + Acetyl-CoA (R08091, EC 2.3.1.16). Catalysed by acetyl-CoA acyltransferase: fadA.
(2E)-5-Methylhexa-2,4-dienoyl-CoA <=> 3-Hydroxy-5-methylhex-4-enoyl-CoA. (2E)-5-Methylhexa-2,4-dienoyl-CoA + H2O <=> 3-Hydroxy-5-methylhex-4-enoyl-CoA (R08093, EC 4.2.1.17). Catalysed by enoyl-CoA hydratase: CTZ23_08335; 3-hydroxyacyl-CoA dehydrogenase / enoyl-CoA hydratase / 3-hydroxybutyryl-CoA epimerase: CTZ23_03450; 3-hydroxyacyl-CoA dehydrogenase / enoyl-CoA hydratase / 3-hydroxybutyryl-CoA epimerase / enoyl-CoA isomerase: fadB.
3-Hydroxy-5-methylhex-4-enoyl-CoA <=> 5-Methyl-3-oxo-4-hexenoyl-CoA. 3-Hydroxy-5-methylhex-4-enoyl-CoA + NAD+ <=> 5-Methyl-3-oxo-4-hexenoyl-CoA + NADH + H+ (R08094, EC 1.1.1.35). Catalysed by 3-hydroxyacyl-CoA dehydrogenase / enoyl-CoA hydratase / 3-hydroxybutyryl-CoA epimerase: CTZ23_03450; 3-hydroxyacyl-CoA dehydrogenase / enoyl-CoA hydratase / 3-hydroxybutyryl-CoA epimerase / enoyl-CoA isomerase: fadB.
5-Methyl-3-oxo-4-hexenoyl-CoA <=> 3-Methylcrotonyl-CoA. 5-Methyl-3-oxo-4-hexenoyl-CoA + CoA <=> 3-Methylcrotonyl-CoA + Acetyl-CoA (R08095, EC 2.3.1.16). Catalysed by acetyl-CoA acyltransferase: fadA.
O-Phospho-L-serine <=> 3-Phosphonooxypyruvate. O-Phospho-L-serine + 2-Oxoglutarate <=> 3-Phosphonooxypyruvate + L-Glutamate (R04173, EC 2.6.1.52). Catalysed by phosphoserine aminotransferase: serC (CTZ23_10135).
2,3,4,5-Tetrahydrodipicolinate <=> (2S,4S)-4-Hydroxy-2,3,4,5-tetrahydrodipicolinate. 2,3,4,5-Tetrahydrodipicolinate + NAD+ + H2O <=> (2S,4S)-4-Hydroxy-2,3,4,5-tetrahydrodipicolinate + NADH + H+ (R04198, EC 1.17.1.8). Catalysed by 4-hydroxy-tetrahydrodipicolinate reductase: CTZ23_14970.
2,3,4,5-Tetrahydrodipicolinate <=> (2S,4S)-4-Hydroxy-2,3,4,5-tetrahydrodipicolinate. 2,3,4,5-Tetrahydrodipicolinate + NADP+ + H2O <=> (2S,4S)-4-Hydroxy-2,3,4,5-tetrahydrodipicolinate + NADPH + H+ (R04199, EC 1.17.1.8). Catalysed by 4-hydroxy-tetrahydrodipicolinate reductase: CTZ23_14970.
3-Chloro-cis,cis-muconate <=> Protoanemonin. 3-Chloro-cis,cis-muconate <=> Protoanemonin + Hydrochloric acid + CO2 (R05390, EC 5.5.1.1). Catalysed by muconate cycloisomerase: CTZ23_07130.
2,3,4,5-Tetrahydrodipicolinate <=> N-Succinyl-2-L-amino-6-oxoheptanedioate. Succinyl-CoA + 2,3,4,5-Tetrahydrodipicolinate + H2O <=> CoA + N-Succinyl-2-L-amino-6-oxoheptanedioate (R04365, EC 2.3.1.117). Catalysed by 2,3,4,5-tetrahydropyridine-2,6-dicarboxylate N-succinyltransferase: dapD (CTZ23_09890).
N-Succinyl-LL-2,6-diaminoheptanedioate <=> N-Succinyl-2-L-amino-6-oxoheptanedioate. N-Succinyl-LL-2,6-diaminoheptanedioate + 2-Oxoglutarate <=> N-Succinyl-2-L-amino-6-oxoheptanedioate + L-Glutamate (R04475, EC 2.6.1.17). Catalysed by acetylornithine/N-succinyldiaminopimelate aminotransferase: CTZ23_09545; N-succinyldiaminopimelate aminotransferase: dapC (CTZ23_09025).
4-Methylmuconolactone <=> 3-Methyl-cis,cis-hexadienedioate (R05300, EC 5.5.1.1). Catalysed by muconate cycloisomerase: CTZ23_07130.
trans-3-Chloro-2-propene-1-ol <=> trans-3-Chloroallyl aldehyde. trans-3-Chloro-2-propene-1-ol + NAD+ <=> trans-3-Chloroallyl aldehyde + NADH + H+ (R05233, EC 1.1.1.1). Catalysed by S-(hydroxymethyl)glutathione dehydrogenase / alcohol dehydrogenase: CTZ23_02555, CTZ23_06885; alcohol dehydrogenase: CTZ23_08190.
cis-3-Chloro-2-propene-1-ol <=> cis-3-Chloroallyl aldehyde. cis-3-Chloro-2-propene-1-ol + NAD+ <=> cis-3-Chloroallyl aldehyde + NADH + H+ (R05234, EC 1.1.1.1). Catalysed by S-(hydroxymethyl)glutathione dehydrogenase / alcohol dehydrogenase: CTZ23_02555, CTZ23_06885; alcohol dehydrogenase: CTZ23_08190.
Benzoylacetyl-CoA <=> Benzoyl-CoA. Benzoylacetyl-CoA + CoA <=> Benzoyl-CoA + Acetyl-CoA (R05506, EC 2.3.1.16). Catalysed by acetyl-CoA acyltransferase: fadA.
4-Chlorocatechol <=> 3-Chloro-cis,cis-muconate. 4-Chlorocatechol + Oxygen <=> 3-Chloro-cis,cis-muconate (R04258, EC 1.13.11.1). Catalysed by catechol 1,2-dioxygenase: catA.
1-Hydroxymethylnaphthalene <=> 1-Naphthaldehyde. 1-Hydroxymethylnaphthalene + NAD+ <=> 1-Naphthaldehyde + NADH + H+ (R06917, EC 1.1.1.1). Catalysed by S-(hydroxymethyl)glutathione dehydrogenase / alcohol dehydrogenase: CTZ23_02555, CTZ23_06885; alcohol dehydrogenase: CTZ23_08190.
(2-Naphthyl)methanol <=> 2-Naphthaldehyde. (2-Naphthyl)methanol + NAD+ <=> 2-Naphthaldehyde + NADH + H+ (R06927, EC 1.1.1.1). Catalysed by S-(hydroxymethyl)glutathione dehydrogenase / alcohol dehydrogenase: CTZ23_02555, CTZ23_06885; alcohol dehydrogenase: CTZ23_08190.
2-Phenylacetamide <=> Phenylacetic acid. 2-Phenylacetamide + H2O <=> Phenylacetic acid + Ammonia (R02540, EC 3.5.1.4). Catalysed by amidase: CTZ23_07530.
Thiobenzamide <=> Thiobenzamide S-oxide. Thiobenzamide + Oxygen + NADPH + H+ <=> Thiobenzamide S-oxide + NADP+ + H2O (R07836, EC 1.14.13.-). Catalysed by monooxygenase: CTZ23_02075.
Thiobenzamide S-oxide <=> Thiobenzamide S,S-dioxide. Thiobenzamide S-oxide + NADPH + H+ + Oxygen <=> Thiobenzamide S,S-dioxide + NADP+ + H2O (R07837, EC 1.14.13.-). Catalysed by monooxygenase: CTZ23_02075.
Benzamide <=> Benzoate. Benzamide + H2O <=> Benzoate + Ammonia (R05590, EC 3.5.1.4). Catalysed by amidase: CTZ23_07530.
Trinitrotoluene <=> 4-Hydroxylamino-2,6-dinitrotoluene. Trinitrotoluene + 2 NADPH + 2 H+ <=> 4-Hydroxylamino-2,6-dinitrotoluene + 2 NADP+ + H2O (R08014, EC 1.-.-.-). Catalysed by nitroreductase / dihydropteridine reductase: CTZ23_06240; N-ethylmaleimide reductase: CTZ23_02580.
Trinitrotoluene <=> 4-Hydroxylamino-2,6-dinitrotoluene. Trinitrotoluene + 2 NADH + 2 H+ <=> 4-Hydroxylamino-2,6-dinitrotoluene + 2 NAD+ + H2O (R08017, EC 1.-.-.-). Catalysed by nitroreductase / dihydropteridine reductase: CTZ23_06240; N-ethylmaleimide reductase: CTZ23_02580.
Trinitrotoluene <=> 2-Hydroxylamino-4,6-dinitrotoluene. Trinitrotoluene + 2 NADH + 2 H+ <=> 2-Hydroxylamino-4,6-dinitrotoluene + 2 NAD+ + H2O (R08042, EC 1.-.-.-). Catalysed by nitroreductase / dihydropteridine reductase: CTZ23_06240; N-ethylmaleimide reductase: CTZ23_02580.
Nerol <=> cis-Citral. Nerol + NADP+ <=> cis-Citral + NADPH + H+ (R08083, EC 1.1.1.183). Catalysed by alcohol/geraniol dehydrogenase (NADP+): CTZ23_00255.
Citronellate <=> Citronellyl-CoA. Citronellate + CoA + ATP <=> Citronellyl-CoA + AMP + Diphosphate (R08088, EC 6.2.1.-). Catalysed by citronellyl-CoA synthetase: CTZ23_13305.
2-Fluorobenzoate <=> 2-Fluorocyclohexadiene-cis,cis-1,2-diol-1-carboxylate. 2-Fluorobenzoate + NADH + H+ + Oxygen <=> 2-Fluorocyclohexadiene-cis,cis-1,2-diol-1-carboxylate + NAD+ (R08100, EC 1.14.12.10). Catalysed by benzoate/toluate 1,2-dioxygenase subunit alpha: benA; benzoate/toluate 1,2-dioxygenase subunit beta: benB; benzoate/toluate 1,2-dioxygenase reductase component: CTZ23_07105.
2-Fluorobenzoate <=> 6-Fluorocyclohexadiene-cis,cis-1,2-diol-1-carboxylate. 2-Fluorobenzoate + NADH + H+ + Oxygen <=> 6-Fluorocyclohexadiene-cis,cis-1,2-diol-1-carboxylate + NAD+ (R08101, EC 1.14.12.10). Catalysed by benzoate/toluate 1,2-dioxygenase subunit alpha: benA; benzoate/toluate 1,2-dioxygenase subunit beta: benB; benzoate/toluate 1,2-dioxygenase reductase component: CTZ23_07105.
3-Fluorocatechol <=> 2-Fluoro-cis,cis-muconate. 3-Fluorocatechol + Oxygen <=> 2-Fluoro-cis,cis-muconate (R08114, EC 1.13.11.1). Catalysed by catechol 1,2-dioxygenase: catA.
4-Fluorocatechol <=> 3-Fluoro-cis,cis-muconate. 4-Fluorocatechol + Oxygen <=> 3-Fluoro-cis,cis-muconate (R08115, EC 1.13.11.1). Catalysed by catechol 1,2-dioxygenase: catA.
3-Fluoro-cis,cis-muconate <=> 4-Fluoromuconolactone (R08116, EC 5.5.1.1). Catalysed by muconate cycloisomerase: CTZ23_07130.
3-Fluorobenzoate <=> 3-Fluorocyclohexadiene-cis,cis-1,2-diol-1-carboxylate. 3-Fluorobenzoate + NADH + Oxygen + H+ <=> 3-Fluorocyclohexadiene-cis,cis-1,2-diol-1-carboxylate + NAD+ (R08108, EC 1.14.12.10). Catalysed by benzoate/toluate 1,2-dioxygenase subunit alpha: benA; benzoate/toluate 1,2-dioxygenase subunit beta: benB; benzoate/toluate 1,2-dioxygenase reductase component: CTZ23_07105.
3-Fluorocyclohexadiene-cis,cis-1,2-diol-1-carboxylate <=> 3-Fluorocatechol. 3-Fluorocyclohexadiene-cis,cis-1,2-diol-1-carboxylate + NAD+ <=> 3-Fluorocatechol + NADH + CO2 + H+ (R08111, EC 1.3.1.25). Catalysed by dihydroxycyclohexadiene carboxylate dehydrogenase: CTZ23_07100.
3-Fluorobenzoate <=> 5-Fluorocyclohexadiene-cis,cis-1,2-diol-1-carboxylate. 3-Fluorobenzoate + NADH + H+ + Oxygen <=> 5-Fluorocyclohexadiene-cis,cis-1,2-diol-1-carboxylate + NAD+ (R08109, EC 1.14.12.10). Catalysed by benzoate/toluate 1,2-dioxygenase subunit alpha: benA; benzoate/toluate 1,2-dioxygenase subunit beta: benB; benzoate/toluate 1,2-dioxygenase reductase component: CTZ23_07105.
5-Fluorocyclohexadiene-cis,cis-1,2-diol-1-carboxylate <=> 4-Fluorocatechol. 5-Fluorocyclohexadiene-cis,cis-1,2-diol-1-carboxylate + NAD+ <=> 4-Fluorocatechol + NADH + CO2 + H+ (R08112, EC 1.3.1.25). Catalysed by dihydroxycyclohexadiene carboxylate dehydrogenase: CTZ23_07100.
4-Fluorobenzoate <=> 4-Fluorocyclohexadiene-cis,cis-1,2-diol-1-carboxylate. 4-Fluorobenzoate + NADH + H+ + Oxygen <=> 4-Fluorocyclohexadiene-cis,cis-1,2-diol-1-carboxylate + NAD+ (R08110, EC 1.14.12.10). Catalysed by benzoate/toluate 1,2-dioxygenase subunit alpha: benA; benzoate/toluate 1,2-dioxygenase subunit beta: benB; benzoate/toluate 1,2-dioxygenase reductase component: CTZ23_07105.
4-Fluorocyclohexadiene-cis,cis-1,2-diol-1-carboxylate <=> 4-Fluorocatechol. 4-Fluorocyclohexadiene-cis,cis-1,2-diol-1-carboxylate + NAD+ <=> 4-Fluorocatechol + NADH + CO2 + H+ (R08113, EC 1.3.1.25). Catalysed by dihydroxycyclohexadiene carboxylate dehydrogenase: CTZ23_07100.
Tetrachlorocatechol <=> Tetrachloro-cis,cis-muconate. Tetrachlorocatechol + Oxygen <=> Tetrachloro-cis,cis-muconate (R09134, EC 1.13.11.1). Catalysed by catechol 1,2-dioxygenase: catA.
Methanesulfonic acid <=> Sulfite. Methanesulfonic acid + Reduced FMN + Oxygen <=> FMN + Sulfite + H2O + Formaldehyde (R10206, EC 1.14.14.34, 1.14.14.5). Catalysed by FMN reductase: msuE (CTZ23_00755); alkanesulfonate monooxygenase: ssuD (CTZ23_00165).
3,24-Dioxocholest-4-en-26-oyl-CoA <=> 3-Oxochol-4-en-24-oyl-CoA. 3,24-Dioxocholest-4-en-26-oyl-CoA + CoA <=> 3-Oxochol-4-en-24-oyl-CoA + Propanoyl-CoA (R13467, EC 2.3.1.16). Catalysed by acetyl-CoA acyltransferase: fadA.
3,22-Dioxochol-4-en-24-oyl-CoA <=> 3-Oxopregnene-20-carboxyl-CoA. 3,22-Dioxochol-4-en-24-oyl-CoA + CoA <=> 3-Oxopregnene-20-carboxyl-CoA + Acetyl-CoA (R13471, EC 2.3.1.16). Catalysed by acetyl-CoA acyltransferase: fadA.
3-[(3aS,4S,5R,7aS)-5-Hydroxy-7a-methyl-1-oxooctahydro-1H-inden-4-yl]-3-oxopropanoyl-CoA <=> (3aS,4S,5R,7aS)-5-Hydroxy-7a-methyl-1-oxooctahydro-1H-indene-4-carboxyl-CoA + Acetyl-CoA. 3-[(3aS,4S,5R,7aS)-5-Hydroxy-7a-methyl-1-oxooctahydro-1H-inden-4-yl]-3-oxopropanoyl-CoA + CoA <=> (3aS,4S,5R,7aS)-5-Hydroxy-7a-methyl-1-oxooctahydro-1H-indene-4-carboxyl-CoA + Acetyl-CoA (R13479, EC 2.3.1.16). Catalysed by acetyl-CoA acyltransferase: fadA.
9-Carboxy-6-methyl-3,7-dioxononanoyl-CoA <=> 7-Carboxy-4-methyl-5-oxoheptanoyl-CoA. 9-Carboxy-6-methyl-3,7-dioxononanoyl-CoA + CoA <=> 7-Carboxy-4-methyl-5-oxoheptanoyl-CoA + Acetyl-CoA (R13483, EC 2.3.1.16). Catalysed by acetyl-CoA acyltransferase: fadA.

## Other genes on the map
CTZ23_03465: CoA transferase [K01796; EC 5.1.99.4]
fdx (CTZ23_06480): ISC system 2Fe-2S type ferredoxin [K04755]

## Modules complete in this genome
Pentose phosphate pathway, non-oxidative phase, fructose-6P => ribose-5P (M00007)
Benzoate degradation, benzoate => catechol / methylbenzoate => methylcatechol (M00551)
Catechol ortho-cleavage, catechol => 3-oxoadipate (M00568)
Phosphate acetyltransferase-acetate kinase pathway, acetyl-CoA => acetate (M00579)
CAM (Crassulacean acid metabolism), dark (M00168)
Methylcitrate cycle (M00982)
